Pathway: Metabolic pathways - Rhizobium acidisoli (part 8 of 9)
KEGG pathway rad01100
Organism: Rhizobium acidisoli (Prokaryotes > Bacteria > Alphaproteobacteria > Rhizobium)
Genes are placed on KEGG's reference pathway by orthology. The organism may not use every step.

## Further reactions
Nicotinate D-ribonucleoside <=> Nicotinate. Nicotinate D-ribonucleoside + Orthophosphate <=> Nicotinate + alpha-D-Ribose 1-phosphate + H+ (R02295, EC 2.4.2.1). Catalysed by purine-nucleoside phosphorylase: CO657_21390.
NAD+ <=> NADP+. ATP + NAD+ <=> ADP + NADP+ (R00104, EC 2.7.1.23). Catalysed by NAD+ kinase: CO657_06580.
NAD+ <=> NADP+. NADPH + NAD+ <=> NADP+ + NADH (R00112, EC 1.6.1.1). Catalysed by NAD(P) transhydrogenase: CO657_07690.
NAD+ <=> NADP+. NADPH + NAD+ + H+ <=> NADP+ + NADH + H+ (R13176, EC 7.1.1.1). Catalysed by proton-translocating NAD(P)+ transhydrogenase subunit alpha: CO657_17320, CO657_17325, CO657_25740; proton-translocating NAD(P)+ transhydrogenase subunit beta: CO657_17315, CO657_25745.
dGDP <=> dGTP. dGTP + Pyruvate <=> dGDP + Phosphoenolpyruvate (R01858, EC 2.7.1.40). Catalysed by pyruvate kinase: pyk.
dGDP <=> dGMP. ATP + dGMP <=> ADP + dGDP (R02090, EC 2.7.4.8). Catalysed by guanylate kinase: CO657_05630.
dCDP <=> dCMP. ATP + dCMP <=> ADP + dCDP (R01665, EC 2.7.4.25). Catalysed by CMP/dCMP kinase: CO657_20775.
Links Enzyme N6-(lipoyl)lysine + 4-Methyl-2-oxopentanoate and [Dihydrolipoyllysine-residue (2-methylpropanoyl)transferase] S-(3-methylbutanoyl)dihydrolipoyllysine. 4-Methyl-2-oxopentanoate + Enzyme N6-(lipoyl)lysine <=> [Dihydrolipoyllysine-residue (2-methylpropanoyl)transferase] S-(3-methylbutanoyl)dihydrolipoyllysine + CO2 (R01702, EC 1.2.4.4). Catalysed by 2-oxoisovalerate dehydrogenase E1 component subunit alpha: CO657_35170; 2-oxoisovalerate dehydrogenase E1 component subunit beta: CO657_35175.
L-Alanine <=> Pyruvate. L-Alanine + NAD+ + H2O <=> Pyruvate + Ammonia + NADH + H+ (R00396, EC 1.4.1.1). Catalysed by alanine dehydrogenase: ald (CO657_07280).
L-Alanine <=> D-Alanine (R00401, EC 5.1.1.1). Catalysed by alanine racemase: alr (CO657_05545), alr (CO657_27790).
2,3-Dihydroxytoluene <=> 2-Hydroxy-6-keto-2,4-heptadienoate. 2,3-Dihydroxytoluene + Oxygen <=> 2-Hydroxy-6-keto-2,4-heptadienoate (R04089, EC 1.13.11.2). Catalysed by catechol 2,3-dioxygenase: CO657_04660.
Formate <=> CO2. Formate + NAD+ <=> H+ + CO2 + NADH (R00519, EC 1.17.1.9). Catalysed by formate dehydrogenase major subunit: CO657_18670; formate dehydrogenase iron-sulfur subunit: CO657_18675; formate dehydrogenase subunit delta: CO657_18660; formate dehydrogenase subunit gamma: CO657_18680.
4-Guanidinobutanamide <=> 4-Guanidinobutanoate. 4-Guanidinobutanamide + H2O <=> 4-Guanidinobutanoate + Ammonia (R03180, EC 3.5.1.4). Catalysed by amidase: CO657_33205, CO657_33290, CO657_33890.
D-Arginine <=> 5-Guanidino-2-oxopentanoate. D-Arginine + 2-Oxo acid <=> 5-Guanidino-2-oxopentanoate + D-Amino acid (R02924, EC 2.6.1.21). Catalysed by D-alanine transaminase: CO657_08275.
Indole <=> L-Tryptophan. L-Serine + Indole <=> L-Tryptophan + H2O (R00674, EC 4.2.1.20). Catalysed by tryptophan synthase alpha chain: CO657_20335; tryptophan synthase beta chain: trpB.
3-Dehydroshikimate <=> Shikimate. Shikimate + PQQ <=> 3-Dehydroshikimate + PQQH2 (R02415, EC 1.1.5.8). Catalysed by quinate dehydrogenase (quinone): CO657_16125.
Pyridoxal phosphate <=> Pyridoxamine phosphate. Pyridoxamine phosphate + H2O + Oxygen <=> Pyridoxal phosphate + Ammonia + Hydrogen peroxide (R00277, EC 1.4.3.5). Catalysed by pyridoxamine 5'-phosphate oxidase: CO657_00495, pdxH.
Pyridoxamine phosphate <=> Pyridoxamine. ATP + Pyridoxamine <=> ADP + Pyridoxamine phosphate (R02493, EC 2.7.1.35). Catalysed by pyridoxine kinase: pdxY.
D-Gluconic acid <=> D-Glucono-1,5-lactone. D-Glucono-1,5-lactone + H2O <=> D-Gluconic acid (R01519, EC 3.1.1.17). Catalysed by gluconolactonase: CO657_17870, CO657_29325, CO657_34255.
D-Glucono-1,5-lactone <=> beta-D-Glucose. beta-D-Glucose + NAD+ <=> D-Glucono-1,5-lactone + NADH + H+ (R01520, EC 1.1.1.47). Catalysed by glucose 1-dehydrogenase: CO657_32525.
D-Glucono-1,5-lactone <=> beta-D-Glucose. beta-D-Glucose + NADP+ <=> D-Glucono-1,5-lactone + NADPH + H+ (R01521, EC 1.1.1.47). Catalysed by glucose 1-dehydrogenase: CO657_32525.
D-Glucono-1,5-lactone <=> D-Glucose. D-Glucose + Ubiquinone <=> D-Glucono-1,5-lactone + Ubiquinol (R06620, EC 1.1.5.2). Catalysed by quinoprotein glucose dehydrogenase: CO657_04615.
D-Gluconic acid <=> 6-Phospho-D-gluconate. ATP + D-Gluconic acid <=> ADP + 6-Phospho-D-gluconate (R01737, EC 2.7.1.12). Catalysed by gluconokinase: CO657_02060, CO657_34280.
2-Dehydro-3-deoxy-D-gluconate <=> (4S)-4,6-Dihydroxy-2,5-dioxohexanoate. 2-Dehydro-3-deoxy-D-gluconate + NAD+ <=> (4S)-4,6-Dihydroxy-2,5-dioxohexanoate + NADH + H+ (R01542, EC 1.1.1.127). Catalysed by 2-dehydro-3-deoxy-D-gluconate 5-dehydrogenase: kduD (CO657_29035).
O-Phospho-L-serine <=> L-Cysteine. O-Phospho-L-serine + Hydrogen sulfide <=> L-Cysteine + Orthophosphate (R07274, EC 2.5.1.47). Catalysed by cysteine synthase: CO657_07305, cysK.
Thiamine <=> 5-(2-Hydroxyethyl)-4-methylthiazole + 4-Amino-5-hydroxymethyl-2-methylpyrimidine. Thiamine + H2O <=> 4-Amino-5-hydroxymethyl-2-methylpyrimidine + 5-(2-Hydroxyethyl)-4-methylthiazole + H+ (R02133, EC 3.5.99.2). Catalysed by thiaminase (transcriptional activator TenA): tenA (CO657_21705).
4-Amino-5-aminomethyl-2-methylpyrimidine <=> 4-Amino-5-hydroxymethyl-2-methylpyrimidine. 4-Amino-5-aminomethyl-2-methylpyrimidine + H2O <=> 4-Amino-5-hydroxymethyl-2-methylpyrimidine + Ammonia (R09993, EC 3.5.99.2). Catalysed by thiaminase (transcriptional activator TenA): tenA.
Tryptamine <=> Indole-3-acetaldehyde. Tryptamine + H2O + Oxygen <=> Indole-3-acetaldehyde + Ammonia + Hydrogen peroxide (R02173, EC 1.4.3.4). Catalysed by monoamine oxidase: CO657_29015.
Thymine <=> Thymidine. Thymidine + Orthophosphate <=> Thymine + 2-Deoxy-D-ribose 1-phosphate (R01570, EC 2.4.2.4). Catalysed by thymidine phosphorylase: deoA (CO657_21405).
Thymidine <=> dTMP. ATP + Thymidine <=> ADP + dTMP (R01567, EC 2.7.1.21). Catalysed by thymidine kinase: CO657_14430.
dTTP <=> dTMP. dTTP + H2O <=> dTMP + Diphosphate (R11323, EC 3.6.1.9, 3.6.1.-). Catalysed by nucleoside triphosphate diphosphatase: CO657_08290; nucleoside triphosphate pyrophosphatase: CO657_01270, CO657_20240.
Thymidine <=> dTMP. dTMP + H2O <=> Thymidine + Orthophosphate (R01569, EC 3.1.3.5, 3.1.3.89). Catalysed by 5'/3'-nucleotidase: surE; 5'-nucleotidase: CO657_05380; 5'-nucleotidase / UDP-sugar diphosphatase: CO657_16995.
3-Hydroxypimeloyl-CoA <=> 3-Oxopimeloyl-CoA. 3-Hydroxypimeloyl-CoA + NAD+ <=> 3-Oxopimeloyl-CoA + NADH + H+ (R05305, EC 1.1.1.35). Catalysed by 3-hydroxyacyl-CoA dehydrogenase / enoyl-CoA hydratase / 3-hydroxybutyryl-CoA epimerase: CO657_01130.
Biotin <=> Biotinyl-5'-AMP. ATP + Biotin <=> Diphosphate + Biotinyl-5'-AMP (R01074, EC 6.3.4.15). Catalysed by BirA family transcriptional regulator, biotin operon repressor / biotin---[acetyl-CoA-carboxylase] ligase: CO657_06415.
Biotinyl-5'-AMP <=> Holo-[carboxylase]. Biotinyl-5'-AMP + Apo-[carboxylase] <=> AMP + Holo-[carboxylase] (R05145, EC 6.3.4.15). Catalysed by BirA family transcriptional regulator, biotin operon repressor / biotin---[acetyl-CoA-carboxylase] ligase: CO657_06415.
(S)-Allantoin <=> (R)(-)-Allantoin (R03925, EC 5.1.99.3). Catalysed by allantoin racemase: CO657_13485.
(S)-Ureidoglycine <=> (S)-Ureidoglycolate. (S)-Ureidoglycine + H2O <=> (S)-Ureidoglycolate + Ammonia (R05554, EC 3.5.3.26). Catalysed by (S)-ureidoglycine aminohydrolase: CO657_29405.
(S)-Ureidoglycolate <=> Urea. (S)-Ureidoglycolate <=> Glyoxylate + Urea (R00776, EC 4.3.2.3). Catalysed by ureidoglycolate lyase: CO657_14765.
Urea <=> Urea-1-carboxylate. ATP + Urea + HCO3- <=> ADP + Orthophosphate + Urea-1-carboxylate (R00774, EC 6.3.4.6). Catalysed by urea/guanidine carboxylase: uca (CO657_33635).
Urea-1-carboxylate <=> CO2. Urea-1-carboxylate + H2O <=> 2 CO2 + 2 Ammonia (R00005, EC 3.5.1.54). Catalysed by allophanate hydrolase: atzF (CO657_33640).
Urea <=> HCO3-. Urea + 2 H2O <=> HCO3- + 2 Ammonia (R13420, EC 3.5.1.5). Catalysed by urease subunit alpha: ureC (CO657_15645); urease subunit beta: CO657_15660; urease subunit gamma: CO657_15670.
HCO3- <=> CO2. HCO3- + H+ <=> CO2 + H2O (R10092, EC 4.2.1.1). Catalysed by carbonic anhydrase: CO657_20100.
alpha-Maltose 1-phosphate <=> Amylose. alpha-Maltose 1-phosphate + Amylose(n) <=> Orthophosphate + Amylose(n+2) (R09994, EC 2.4.99.16). Catalysed by starch synthase (maltosyl-transferring): CO657_26760.
Starch <=> Dextrin. Starch <=> Dextrin + Maltose (R02112, EC 3.2.1.1). Catalysed by maltose alpha-D-glucosyltransferase / alpha-amylase: CO657_09580, treS (CO657_26755).
Maltodextrin <=> Maltose. Maltodextrin + H2O <=> Maltose (R11262, EC 3.2.1.1). Catalysed by maltose alpha-D-glucosyltransferase / alpha-amylase: CO657_09580, treS.
Maltose <=> D-Glucose. Maltose + H2O <=> 2 D-Glucose (R00028, EC 3.2.1.20). Catalysed by alpha-glucosidase: CO657_01870, CO657_14495.
Maltose <=> alpha,alpha-Trehalose (R01557, EC 5.4.99.16). Catalysed by maltose alpha-D-glucosyltransferase / alpha-amylase: CO657_09580, treS.
Maltose <=> D-Glucose. Amylose + n D-Glucose <=> n Maltose (R05196, EC 2.4.1.25). Catalysed by 4-alpha-glucanotransferase: malQ.
Tetrahydrobiopterin <=> 4a-Hydroxytetrahydrobiopterin. L-Phenylalanine + Tetrahydrobiopterin + Oxygen <=> L-Tyrosine + 4a-Hydroxytetrahydrobiopterin (R07211, EC 1.14.16.1). Catalysed by phenylalanine-4-hydroxylase: CO657_07070.
4a-Hydroxytetrahydrobiopterin <=> Dihydrobiopterin. 4a-Hydroxytetrahydrobiopterin <=> Dihydrobiopterin + H2O (R04734, EC 4.2.1.96). Catalysed by 4a-hydroxytetrahydrobiopterin dehydratase: CO657_19080.
Tetrahydrobiopterin <=> 7,8-Dihydrobiopterin. Tetrahydrobiopterin + NADP+ <=> 7,8-Dihydrobiopterin + NADPH + H+ (R11765, EC 1.5.1.3). Catalysed by dihydrofolate reductase: CO657_12875.
Naringenin <=> Naringenin 7-O-beta-D-glucoside. Naringenin 7-O-beta-D-glucoside + H2O <=> Naringenin + beta-D-Glucose (R13081, EC 3.2.1.21). Catalysed by beta-glucosidase: CO657_23935, CO657_28070; beta-glucosidase: CO657_17500.
Tyramine <=> 4-Hydroxyphenylacetaldehyde. Tyramine + H2O + Oxygen <=> 4-Hydroxyphenylacetaldehyde + Ammonia + Hydrogen peroxide (R02382, EC 1.4.3.4). Catalysed by monoamine oxidase: CO657_29015.
(S)-4-Hydroxymandelonitrile <=> Dhurrin. Dhurrin + H2O <=> (S)-4-Hydroxymandelonitrile + beta-D-Glucose (R10035, EC 3.2.1.21). Catalysed by beta-glucosidase: CO657_23935, CO657_28070; beta-glucosidase: CO657_17500.
Sphinganine 1-phosphate <=> Ethanolamine phosphate. Sphinganine 1-phosphate <=> Ethanolamine phosphate + Hexadecanal (R02464, EC 4.1.2.27). Catalysed by sphinganine-1-phosphate aldolase: CO657_24840.
Reduced FMN <=> FMN. Reduced FMN + NADP+ <=> FMN + NADPH + H+ (R05706, EC 1.5.1.38). Catalysed by FMN reductase: CO657_24025, msuE.
Reduced FMN <=> Dimethylbenzimidazole. Reduced FMN + Oxygen <=> Dimethylbenzimidazole + D-Erythrose 4-phosphate + H2O (R09083, EC 1.13.11.79). Catalysed by 5,6-dimethylbenzimidazole synthase: bluB (CO657_10025).
2-Hydroxyhepta-2,4-dienedioate <=> 2,4-Dihydroxyhept-2-enedioate. 2-Hydroxyhepta-2,4-dienedioate + H2O <=> 2,4-Dihydroxyhept-2-enedioate (R06897, EC 4.2.1.-). Catalysed by 2-oxo-hept-3-ene-1,7-dioate hydratase: hpaH (CO657_33935).
2-Oxohept-3-enedioate <=> 2,4-Dihydroxyhept-2-enedioate. 2-Oxohept-3-enedioate + H2O <=> 2,4-Dihydroxyhept-2-enedioate (R04132, EC 4.2.1.-). Catalysed by 2-oxo-hept-3-ene-1,7-dioate hydratase: hpaH.
Formaldehyde <=> Formate. Formaldehyde + NAD+ + H2O <=> Formate + NADH + H+ (R00604, EC 1.2.1.46). Catalysed by glutathione-independent formaldehyde dehydrogenase: fdhA (CO657_34150).
Formaldehyde <=> S-(Hydroxymethyl)glutathione. Glutathione + Formaldehyde <=> S-(Hydroxymethyl)glutathione (R06982, EC 4.4.1.22). Catalysed by S-(hydroxymethyl)glutathione synthase: gfa (CO657_27365).
S-(Hydroxymethyl)glutathione <=> S-Formylglutathione. S-(Hydroxymethyl)glutathione + NAD+ <=> S-Formylglutathione + NADH + H+ (R06983, EC 1.1.1.284). Catalysed by S-(hydroxymethyl)glutathione dehydrogenase / alcohol dehydrogenase: CO657_09420, CO657_27375.
S-Formylglutathione <=> Formate. S-Formylglutathione + H2O <=> Formate + Glutathione (R00527, EC 3.1.2.12). Catalysed by S-formylglutathione hydrolase: fghA (CO657_27370).
Methylamine <=> N-Methyl-L-glutamate. Methylamine + L-Glutamate <=> Ammonia + N-Methyl-L-glutamate (R01586, EC 2.1.1.21). Catalysed by methylamine---glutamate N-methyltransferase subunit A: CO657_32450.
N-Methyl-L-glutamate <=> Formaldehyde. N-Methyl-L-glutamate + Acceptor + H2O <=> L-Glutamate + Formaldehyde + Reduced acceptor (R00609, EC 1.5.99.5). Catalysed by methylglutamate dehydrogenase subunit A: CO657_32435; methylglutamate dehydrogenase subunit B: CO657_32430; methylglutamate dehydrogenase subunit C: CO657_32425; methylglutamate dehydrogenase subunit D: CO657_32420.
Trimethylamine <=> Trimethylamine N-oxide. Trimethylamine + NADPH + H+ + Oxygen <=> Trimethylamine N-oxide + NADP+ + H2O (R05623, EC 1.14.13.148). Catalysed by trimethylamine monooxygenase: CO657_28960.
D-Galacturonate <=> D-Galactaro-1,5-lactone. D-Galacturonate + NAD+ <=> D-Galactaro-1,5-lactone + NADH + H+ (R10841, EC 1.1.1.203). Catalysed by uronate dehydrogenase: CO657_25715, CO657_26440.
Molybdoenzyme molybdenum cofactor <=> Guanylyl molybdenum cofactor. Molybdoenzyme molybdenum cofactor + GTP <=> Guanylyl molybdenum cofactor + Diphosphate (R11581, EC 2.7.7.77). Catalysed by molybdenum cofactor guanylyltransferase: mobA (CO657_10260).
Molybdoenzyme molybdenum cofactor <=> Cytidylyl molybdenum cofactor. Molybdoenzyme molybdenum cofactor + CTP <=> Cytidylyl molybdenum cofactor + Diphosphate (R11582, EC 2.7.7.76). Catalysed by molybdenum cofactor cytidylyltransferase: CO657_23045, CO657_27915, CO657_35895.
Dopamine <=> 3,4-Dihydroxyphenylacetaldehyde. Dopamine + H2O + Oxygen <=> 3,4-Dihydroxyphenylacetaldehyde + Ammonia + Hydrogen peroxide (R04300, EC 1.4.3.4). Catalysed by monoamine oxidase: CO657_29015.
3-Methoxytyramine <=> 3-Methoxy-4-hydroxyphenylacetaldehyde. 3-Methoxytyramine + H2O + Oxygen <=> 3-Methoxy-4-hydroxyphenylacetaldehyde + Hydrogen peroxide + Ammonia (R04890, EC 1.4.3.4). Catalysed by monoamine oxidase: CO657_29015.
5-Oxoproline <=> L-Glutamate. ATP + 5-Oxoproline + 2 H2O <=> ADP + Orthophosphate + L-Glutamate (R00251, EC 3.5.2.9). Catalysed by 5-oxoprolinase (ATP-hydrolysing): CO657_29650; 5-oxoprolinase (ATP-hydrolysing) subunit A: CO657_34575; 5-oxoprolinase (ATP-hydrolysing) subunit C: CO657_34580.
Propanoate <=> Propanoyl-CoA. ATP + Propanoate + CoA <=> AMP + Diphosphate + Propanoyl-CoA (R00925, EC 6.2.1.1, 6.2.1.17). Catalysed by acetyl-CoA synthetase: CO657_18210, acs; propionyl-CoA synthetase: CO657_20165.
Propanoate <=> Propanoyl-CoA. Acetyl-CoA + Propanoate <=> Acetate + Propanoyl-CoA (R00928, EC 2.8.3.1). Catalysed by propionate CoA-transferase: CO657_06940.
D-Tagatose 6-phosphate <=> D-Fructose 6-phosphate (R11623, EC 5.1.3.40). Catalysed by D-tagatose 6-phosphate 4-epimerase: CO657_01375.
myo-Inositol 4-phosphate <=> myo-Inositol. myo-Inositol 4-phosphate + H2O <=> myo-Inositol + Orthophosphate (R01186, EC 3.1.3.25). Catalysed by myo-inositol-1(or 4)-monophosphatase: CO657_02520, CO657_08805, CO657_16750, CO657_33345, CO657_33480.
Glycerone <=> Glycerone phosphate. Phosphoenolpyruvate + Glycerone <=> Pyruvate + Glycerone phosphate (R01012, EC 2.7.1.121). Catalysed by phosphoenolpyruvate---glycerone phosphotransferase subunit DhaK: dhaK (CO657_28330); phosphoenolpyruvate---glycerone phosphotransferase subunit DhaL: dhaL (CO657_28325).
4-Aminobutyraldehyde <=> 4-Aminobutanoate. 4-Aminobutyraldehyde + NADP+ + H2O <=> 4-Aminobutanoate + NADPH + H+ (R01986, EC 1.2.1.3). Catalysed by aldehyde dehydrogenase (NAD+): CO657_33785.
4-Aminobutyraldehyde <=> 4-Aminobutanoate. 4-Aminobutyraldehyde + NAD+ + H2O <=> 4-Aminobutanoate + NADH + H+ (R02549, EC 1.2.1.19, 1.2.1.3). Catalysed by aldehyde dehydrogenase (NAD+): CO657_33785; aminobutyraldehyde dehydrogenase: CO657_17625.
Putrescine <=> 4-Aminobutyraldehyde. Putrescine + Pyruvate <=> 4-Aminobutyraldehyde + L-Alanine (R08714, EC 2.6.1.113). Catalysed by putrescine---pyruvate transaminase: CO657_05085, CO657_33755, CO657_33870.
L-Noradrenaline <=> 3,4-Dihydroxymandelaldehyde. L-Noradrenaline + H2O + Oxygen <=> 3,4-Dihydroxymandelaldehyde + Ammonia + Hydrogen peroxide (R02532, EC 1.4.3.4). Catalysed by monoamine oxidase: CO657_29015.
3,4-Dihydroxymandelaldehyde <=> L-Adrenaline. L-Adrenaline + H2O + Oxygen <=> 3,4-Dihydroxymandelaldehyde + Methylamine + Hydrogen peroxide (R02919, EC 1.4.3.4). Catalysed by monoamine oxidase: CO657_29015.
L-Metanephrine <=> 3-Methoxy-4-hydroxyphenylglycolaldehyde. L-Metanephrine + H2O + Oxygen <=> 3-Methoxy-4-hydroxyphenylglycolaldehyde + Hydrogen peroxide + Methylamine (R04894, EC 1.4.3.4). Catalysed by monoamine oxidase: CO657_29015.
3,4-Dihydroxymandelaldehyde <=> 3,4-Dihydroxyphenylethyleneglycol. 3,4-Dihydroxyphenylethyleneglycol + NAD+ <=> 3,4-Dihydroxymandelaldehyde + NADH + H+ (R04880, EC 1.1.1.1). Catalysed by alcohol dehydrogenase: CO657_04450, CO657_10795; S-(hydroxymethyl)glutathione dehydrogenase / alcohol dehydrogenase: CO657_09420, CO657_27375.
L-Normetanephrine <=> 3-Methoxy-4-hydroxyphenylglycolaldehyde. L-Normetanephrine + H2O + Oxygen <=> 3-Methoxy-4-hydroxyphenylglycolaldehyde + Ammonia + Hydrogen peroxide (R04893, EC 1.4.3.4). Catalysed by monoamine oxidase: CO657_29015.
Creatinine <=> Creatine. Creatinine + H2O <=> Creatine (R01884, EC 3.5.2.10). Catalysed by creatinine amidohydrolase: CO657_17400.
Creatinine <=> N-Methylhydantoin. Creatinine + H2O <=> N-Methylhydantoin + Ammonia (R02922, EC 3.5.4.21). Catalysed by cytosine/creatinine deaminase: CO657_33310.
L-Glutamate 5-semialdehyde <=> L-Glutamate. L-Glutamate 5-semialdehyde + NAD+ + H2O <=> L-Glutamate + NADH + H+ (R00245, EC 1.2.1.88). Catalysed by RHH-type transcriptional regulator, proline utilization regulon repressor / proline dehydrogenase / delta 1-pyrroline-5-carboxylate dehydrogenase: CO657_27170.
3'-Phosphoadenylyl sulfate <=> Adenylyl sulfate. 3'-Phosphoadenylyl sulfate + H2O <=> Adenylyl sulfate + Orthophosphate (R00508, EC 3.1.3.7). Catalysed by 3'(2'), 5'-bisphosphate nucleotidase: cysQ (CO657_15760).
Parapyruvate <=> Pyruvate. Parapyruvate <=> 2 Pyruvate (R00008, EC 4.1.3.17). Catalysed by 4-hydroxy-4-methyl-2-oxoglutarate aldolase: CO657_34535.
Galactitol <=> D-Tagatose. Galactitol + NAD+ <=> D-Tagatose + NADH + H+ (R02928, EC 1.1.1.16). Catalysed by galactitol 2-dehydrogenase / sorbitol dehydrogenase: CO657_01410.
D-Tagatose <=> D-Tagatose 6-phosphate. ATP + D-Tagatose <=> ADP + D-Tagatose 6-phosphate (R02927, EC 2.7.1.101). Catalysed by tagatose kinase: CO657_01370.
D-Galactose <=> D-Galactono-1,4-lactone. D-Galactose + NAD+ <=> D-Galactono-1,4-lactone + NADH + H+ (R01094, EC 1.1.1.48). Catalysed by D-galactose 1-dehydrogenase: CO657_05680; galactose dehydrogenase: CO657_02605.
D-Galactose <=> D-Galactono-1,4-lactone. D-Galactose + NADP+ <=> D-Galactono-1,4-lactone + NADPH + H+ (R01097, EC 1.1.1.120, 1.1.1.48). Catalysed by D-galactose 1-dehydrogenase: CO657_05680; galactose dehydrogenase: CO657_02605.
Arabinan <=> L-Arabinose. Arabinan + H2O <=> Arabinan + L-Arabinose (R01762, EC 3.2.1.55). Catalysed by alpha-L-arabinofuranosidase: CO657_30120.
Lactose <=> alpha-D-Glucose + D-Galactose. Lactose + H2O <=> alpha-D-Glucose + D-Galactose (R01678, EC 3.2.1.23). Catalysed by beta-galactosidase: CO657_17910.
Raffinose <=> Sucrose. Raffinose + H2O <=> D-Galactose + Sucrose (R01103, EC 3.2.1.22). Catalysed by alpha-galactosidase: CO657_31435, CO657_31460.
Raffinose <=> Melibiose. Raffinose + H2O <=> Melibiose + D-Fructose (R02410, EC 3.2.1.26). Catalysed by beta-fructofuranosidase: CO657_28420.
Melibiose <=> D-Glucose. Melibiose + H2O <=> D-Galactose + D-Glucose (R01101, EC 3.2.1.22). Catalysed by alpha-galactosidase: CO657_31435, CO657_31460.
Stachyose <=> D-Gal alpha 1->6D-Gal alpha 1->6D-Glucose. Stachyose + H2O <=> D-Gal alpha 1->6D-Gal alpha 1->6D-Glucose + D-Fructose (R03635, EC 3.2.1.26). Catalysed by beta-fructofuranosidase: CO657_28420.
D-Gal alpha 1->6D-Gal alpha 1->6D-Glucose <=> D-Galactose. D-Gal alpha 1->6D-Gal alpha 1->6D-Glucose + H2O <=> D-Galactose + Melibiose (R05549, EC 3.2.1.22). Catalysed by alpha-galactosidase: CO657_31435, CO657_31460.
Raffinose <=> Stachyose. Stachyose + H2O <=> Raffinose + D-Galactose (R03634, EC 3.2.1.22). Catalysed by alpha-galactosidase: CO657_31435, CO657_31460.
sn-Glycerol 3-phosphate <=> Glycerone phosphate. sn-Glycerol 3-phosphate + NAD+ <=> Glycerone phosphate + NADH + H+ (R00842, EC 1.1.1.94). Catalysed by glycerol-3-phosphate dehydrogenase (NAD(P)+): CO657_18925.
sn-Glycerol 3-phosphate <=> Glycerone phosphate. sn-Glycerol 3-phosphate + NADP+ <=> Glycerone phosphate + NADPH + H+ (R00844, EC 1.1.1.94). Catalysed by glycerol-3-phosphate dehydrogenase (NAD(P)+): CO657_18925.
sn-Glycerol 3-phosphate <=> Glycerol. ATP + Glycerol <=> ADP + sn-Glycerol 3-phosphate (R00847, EC 2.7.1.30). Catalysed by glycerol kinase: CO657_10210, glpK (CO657_14630), glpK (CO657_35395).
sn-Glycerol 3-phosphate <=> Glycerone phosphate. sn-Glycerol 3-phosphate + FAD <=> Glycerone phosphate + FADH2 (R00848, EC 1.1.5.3). Catalysed by glycerol-3-phosphate dehydrogenase: CO657_35360.
sn-Glycerol 3-phosphate <=> 1-Acyl-sn-glycerol 3-phosphate. Acyl phosphate + sn-Glycerol 3-phosphate <=> 1-Acyl-sn-glycerol 3-phosphate + Orthophosphate (R12241, EC 2.3.1.275). Catalysed by acyl phosphate:glycerol-3-phosphate acyltransferase: plsY (CO657_06525).
1,2-Diacyl-sn-glycerol <=> Phosphatidate. ATP + 1,2-Diacyl-sn-glycerol <=> ADP + Phosphatidate (R02240, EC 2.7.1.107). Catalysed by diacylglycerol kinase (ATP): CO657_10590.
N-Acetyl-D-glucosamine 6-phosphate <=> D-Glucosamine 6-phosphate. N-Acetyl-D-glucosamine 6-phosphate + H2O <=> D-Glucosamine 6-phosphate + Acetate (R02059, EC 3.5.1.25). Catalysed by N-acetylglucosamine-6-phosphate deacetylase: nagA (CO657_19450).
Lactosylceramide <=> Globotriaosylceramide. H2O + Globotriaosylceramide <=> D-Galactose + Lactosylceramide (R05961, EC 3.2.1.22). Catalysed by alpha-galactosidase: CO657_31435, CO657_31460.
Globotriaosylceramide <=> Globoside. H2O + Globoside <=> N-Acetyl-D-galactosamine + Globotriaosylceramide (R05963, EC 3.2.1.52). Catalysed by hexosaminidase: CO657_17780, CO657_29085.
GM3 <=> GM2. GM2 + H2O <=> GM3 + N-Acetyl-D-galactosamine (R06004, EC 3.2.1.52). Catalysed by hexosaminidase: CO657_17780, CO657_29085.
5-Dehydro-4-deoxy-D-glucuronate <=> (4S)-4,6-Dihydroxy-2,5-dioxohexanoate (R04383, EC 5.3.1.17). Catalysed by 4-deoxy-L-threo-5-hexosulose-uronate ketol-isomerase: CO657_29030.
4-Deoxy-L-threo-hex-4-enopyranuronate <=> 5-Dehydro-4-deoxy-D-glucuronate (R13196, EC 4.2.99.25). Catalysed by unsaturated pyranuronate lyase: CO657_29785.
Phosphatidylethanolamine <=> Phosphatidate. Phosphatidylethanolamine + H2O <=> Ethanolamine + Phosphatidate (R02051, EC 3.1.4.4). Catalysed by phospholipase D1/2: CO657_26545.
CDP-diacylglycerol <=> Phosphatidylglycerophosphate. CDP-diacylglycerol + sn-Glycerol 3-phosphate <=> CMP + Phosphatidylglycerophosphate (R01801, EC 2.7.8.5). Catalysed by CDP-diacylglycerol---glycerol-3-phosphate 3-phosphatidyltransferase: pgsA (CO657_05745).
Cardiolipin <=> Phosphatidylglycerol. 2 Phosphatidylglycerol <=> Cardiolipin + Glycerol (R07390, EC 2.7.8.-). Catalysed by cardiolipin synthase A/B: CO657_30000.
D-Glucose 6-phosphate <=> D-Glucose. ATP + D-Glucose <=> ADP + D-Glucose 6-phosphate (R00299, EC 2.7.1.2). Catalysed by glucokinase: CO657_21290; glucokinase: CO657_26170.
D-Glucose 6-phosphate <=> D-Fructose 6-phosphate (R00771, EC 5.3.1.9). Catalysed by glucose-6-phosphate isomerase: CO657_00700; glucose-6-phosphate isomerase, archaeal: CO657_19650.
D-Ornithine <=> 5-Amino-2-oxopentanoic acid. D-Ornithine + 2-Oxo acid <=> 5-Amino-2-oxopentanoic acid + D-Amino acid (R02459, EC 2.6.1.21). Catalysed by D-alanine transaminase: CO657_08275.
Lactosylceramide <=> Glucosylceramide. Lactosylceramide + H2O <=> Glucosylceramide + D-Galactose (R03355, EC 3.2.1.23). Catalysed by beta-galactosidase: CO657_17910.
Lactosylceramide sulfate <=> Gangliotriaosylceramide-II3 sulfate. Gangliotriaosylceramide-II3 sulfate + H2O <=> Lactosylceramide sulfate + N-Acetyl-D-galactosamine (R12963, EC 3.2.1.52). Catalysed by hexosaminidase: CO657_17780, CO657_29085.
Glutathione <=> Cys-Gly. Glutathione + H2O <=> Cys-Gly + L-Glutamate (R00494, EC 3.4.19.13). Catalysed by gamma-glutamyltranspeptidase / glutathione hydrolase: ggt (CO657_16880), CO657_19340.
Cys-Gly <=> Glycine + L-Cysteine. Cys-Gly + H2O <=> L-Cysteine + Glycine (R00899, EC 3.4.11.1, 3.4.11.2). Catalysed by leucyl aminopeptidase: CO657_05670, CO657_21500; aminopeptidase N: CO657_04975.
Glutathione <=> (5-L-Glutamyl)-L-amino acid. Glutathione + L-Amino acid <=> Cys-Gly + (5-L-Glutamyl)-L-amino acid (R01262, EC 2.3.2.2). Catalysed by gamma-glutamyltranspeptidase / glutathione hydrolase: ggt, CO657_19340.
Glutathione <=> R-S-Glutathione. RX + Glutathione <=> Halide + R-S-Glutathione (R03522, EC 2.5.1.18). Catalysed by glutathione S-transferase: CO657_04235, CO657_04245, gstA (CO657_04490), CO657_04875, CO657_05765, CO657_09810, CO657_10500, CO657_19570, CO657_21865, CO657_22025, CO657_22170, CO657_30035, CO657_32320, CO657_34025.
R-S-Glutathione <=> R-S-Cysteinylglycine. R-S-Glutathione + H2O <=> R-S-Cysteinylglycine + L-Glutamate (R03916, EC 2.3.2.2). Catalysed by gamma-glutamyltranspeptidase / glutathione hydrolase: ggt, CO657_19340.
R-S-Cysteinylglycine <=> S-Substituted L-cysteine. R-S-Cysteinylglycine + H2O <=> S-Substituted L-cysteine + Glycine (R04951, EC 3.4.11.1, 3.4.11.2). Catalysed by leucyl aminopeptidase: CO657_05670, CO657_21500; aminopeptidase N: CO657_04975.
Glutathione disulfide <=> Glutathione. 2 Glutathione + NADP+ <=> Glutathione disulfide + NADPH + H+ (R00115, EC 1.8.1.7). Catalysed by glutathione reductase (NADPH): gor (CO657_10090).
Glutathione <=> 5-Oxoproline + Cys-Gly. Glutathione <=> Cys-Gly + 5-Oxoproline (R11861, EC 4.3.2.7). Catalysed by glutathione-specific gamma-glutamylcyclotransferase: CO657_18400, CO657_34900.
Glutathione disulfide <=> Glutathione. Hydrogen peroxide + 2 Glutathione <=> Glutathione disulfide + 2 H2O (R00274, EC 1.11.1.9). Catalysed by glutathione peroxidase: CO657_06310.
Glutathione disulfide <=> Glutathione. 2 Glutathione + ROOH <=> Glutathione disulfide + H2O + ROH (R12578, EC 1.11.1.27). Catalysed by glutaredoxin/glutathione-dependent peroxiredoxin: CO657_03260.
L-Fucose <=> L-Fucono-1,5-lactone. L-Fucose + NAD+ <=> L-Fucono-1,5-lactone + NADH + H+ (R08926, EC 1.1.1.122). Catalysed by D-threo-aldose 1-dehydrogenase: CO657_00780, CO657_24180, CO657_24200, CO657_24285.
Nitroalkane <=> Nitrite. Ethylnitronate + Oxygen + Reduced FMN <=> Acetaldehyde + Nitrite + FMN + H2O (R00025, EC 1.13.12.16). Catalysed by nitronate monooxygenase: CO657_00830, CO657_30245.
Peptide <=> L-Proline. Peptide + H2O <=> L-Proline + Peptide (R00135, EC 3.4.11.5). Catalysed by proline iminopeptidase: pip (CO657_05480), pip (CO657_09320), CO657_33220.
(R)-Malate <=> Pyruvate. (R)-Malate + NAD+ <=> Pyruvate + CO2 + NADH + H+ (R00215, EC 1.1.1.83). Catalysed by tartrate dehydrogenase/decarboxylase / D-malate dehydrogenase: CO657_27105, CO657_33745.
4-Carboxy-4-hydroxy-2-oxoadipate <=> Oxaloacetate. 4-Carboxy-4-hydroxy-2-oxoadipate <=> Oxaloacetate + Pyruvate (R00350, EC 4.1.3.17). Catalysed by 4-hydroxy-4-methyl-2-oxoglutarate aldolase: CO657_34535.
4-Hydroxy-2-oxoglutarate <=> Glyoxylate. 4-Hydroxy-2-oxoglutarate <=> Pyruvate + Glyoxylate (R00470, EC 4.1.3.42). Catalysed by 2-dehydro-3-deoxyphosphogluconate aldolase / (4S)-4-hydroxy-2-oxoglutarate aldolase: CO657_17470.
ITP <=> IMP. ITP + H2O <=> IMP + Diphosphate (R00720, EC 3.6.1.66). Catalysed by XTP/dITP diphosphohydrolase: rdgB; nucleoside triphosphate diphosphatase: CO657_08290.
ITP <=> IDP. ATP + IDP <=> ADP + ITP (R00722, EC 2.7.4.6). Catalysed by nucleoside-diphosphate kinase: CO657_05715.
Ethanol <=> Acetaldehyde. Ethanol + NADP+ <=> Acetaldehyde + NADPH + H+ (R00746, EC 1.1.1.2). Catalysed by alcohol dehydrogenase (NADP+): CO657_12655.
Ethanol <=> Acetaldehyde. Ethanol + NAD+ <=> Acetaldehyde + NADH + H+ (R00754, EC 1.1.1.1). Catalysed by alcohol dehydrogenase: CO657_04450, CO657_10795; S-(hydroxymethyl)glutathione dehydrogenase / alcohol dehydrogenase: CO657_09420, CO657_27375.
Mannitol <=> D-Fructose. Mannitol + NAD+ <=> D-Fructose + NADH + H+ (R00868, EC 1.1.1.67). Catalysed by mannitol 2-dehydrogenase: CO657_17740.
D-Sorbitol <=> D-Fructose. D-Sorbitol + NAD+ <=> D-Fructose + NADH + H+ (R00875, EC 1.1.1.-). Catalysed by galactitol 2-dehydrogenase / sorbitol dehydrogenase: CO657_01410.
D-Ribose <=> D-Ribose 5-phosphate. ATP + D-Ribose <=> ADP + D-Ribose 5-phosphate (R01051, EC 2.7.1.15). Catalysed by ribokinase: CO657_00270, rbsK (CO657_33170).
ADP-ribose <=> D-Ribose 5-phosphate. ADP-ribose + H2O <=> AMP + D-Ribose 5-phosphate (R01054, EC 3.6.1.13, 3.6.1.-). Catalysed by ADP-ribose diphosphatase: CO657_00200.
O-Acetyl-L-homoserine <=> L-Homocysteine. O-Acetyl-L-homoserine + Hydrogen sulfide <=> L-Homocysteine + Acetate (R01287, EC 2.5.1.49). Catalysed by O-acetylhomoserine (thiol)-lyase: CO657_06235.
Acyl-[acyl-carrier protein] <=> trans-2,3-Dehydroacyl-[acyl-carrier protein]. Acyl-[acyl-carrier protein] + NADP+ <=> trans-2,3-Dehydroacyl-[acyl-carrier protein] + NADPH + H+ (R01404, EC 1.3.1.10). Catalysed by enoyl-[acyl-carrier protein] reductase I: fabI.
5-Methylcytosine <=> Thymine. 5-Methylcytosine + H2O <=> Thymine + Ammonia (R01411, EC 3.5.4.1). Catalysed by cytosine/creatinine deaminase: CO657_33310.
1,4-beta-D-Xylan <=> D-Xylose. D-Xylose + 1,4-beta-D-Xylan <=> 1,4-beta-D-Xylan + H2O (R01433, EC 3.2.1.37). Catalysed by xylan 1,4-beta-xylosidase: CO657_10640.
D-Xylonate <=> 2-Dehydro-3-deoxy-D-xylonate. D-Xylonate <=> 2-Dehydro-3-deoxy-D-xylonate + H2O (R02429, EC 4.2.1.82). Catalysed by xylonate dehydratase: CO657_15865.
D-Xylose <=> D-Xylulose (R01432, EC 5.3.1.5). Catalysed by xylose isomerase: xylA.
Cob(I)alamin <=> Cobamide coenzyme. ATP + Cob(I)alamin <=> Triphosphate + Cobamide coenzyme (R01492, EC 2.5.1.17). Catalysed by cob(I)alamin adenosyltransferase: CO657_18305; cob(I)alamin adenosyltransferase: cobO.
Deoxycytidine <=> dCMP. dCMP + H2O <=> Deoxycytidine + Orthophosphate (R01664, EC 3.1.3.5, 3.1.3.89). Catalysed by 5'/3'-nucleotidase: surE; 5'-nucleotidase: CO657_05380; 5'-nucleotidase / UDP-sugar diphosphatase: CO657_16995.
Pyridoxal <=> Pyridoxine. Pyridoxine + NADP+ <=> Pyridoxal + NADPH + H+ (R01708, EC 1.1.1.65). Catalysed by pyridoxine 4-dehydrogenase: CO657_00540, CO657_34670.
Pyridoxal <=> Pyridoxamine. Pyridoxamine + H2O + Oxygen <=> Pyridoxal + Ammonia + Hydrogen peroxide (R01710, EC 1.4.3.5). Catalysed by pyridoxamine 5'-phosphate oxidase: CO657_00495, pdxH.
Pyridoxal <=> Pyridoxine. Pyridoxine + Oxygen <=> Pyridoxal + Hydrogen peroxide (R01711, EC 1.4.3.5). Catalysed by pyridoxamine 5'-phosphate oxidase: CO657_00495, pdxH.
